One subsystem of filtered-Reactions.tbl (DriesClose/Validation-PaRMMoSaHN), a genome-scale metabolic model of an organism or community that the file does not name: 5 reactions and 3 genes.

- Adenylosuccinate <-> AMP + Fumarate in the cytosol. N6-(1,2-dicarboxyethyl)AMP AMP-lyase (fumarate-forming) (EC 4.3.2.2), encoded by MAHDIM_09255. KEGG R01083; MetaNetX MNXR95493.
- SAICAR <-> H+ + Fumarate + AICAR in the cytosol. 1-(5'-Phosphoribosyl)-5-amino-4-(N-succinocarboxamide)-imidazole AMP-lyase (EC 4.3.2.2), encoded by MAHDIM_09255. MetaNetX MNXR95494.
- 10-Formyltetrahydrofolate + AICAR <-> Tetrahydrofolate + FAICAR in the cytosol. 10-Formyltetrahydrofolate:5'-phosphoribosyl-5-amino-4-imidazolecarboxamide formyltransferase (EC 2.1.2.3), encoded by MAHDIM_08250. KEGG R04560; MetaNetX MNXR95639.
- H2O + IMP <-> FAICAR in the cytosol. IMP 1,2-hydrolase (decyclizing) (EC 3.5.4.10), encoded by MAHDIM_08250. KEGG R01127; MetaNetX MNXR100783.
- ATP + L-Aspartate + 5'-Phosphoribosyl-4-carboxy-5-aminoimidazole -> Phosphate + H+ + ADP + SAICAR in the cytosol. 1-(5-Phosphoribosyl)-5-amino-4-carboxyimidazole:L-aspartate ligase (ADP-forming) (EC 6.3.2.6), encoded by MAHDIM_08330. MetaNetX MNXR103158.

Genes: MAHDIM_09255, MAHDIM_08250, MAHDIM_08330

Subsystem: inosine-5'-phosphate biosynthesis II